1263027.0 (lanl/friendlyNets): Pyrimidine metabolism
Organism: Firmicutes bacterium CAG:534
53 reactions and 31 genes.
The model file names no subsystems; reactions are grouped by the subsystem or pathway that their identifiers have in BiGG, VMH, KEGG or MetaCyc, so a group may be only a fragment of its pathway.

- ATP + CMP + H+ ⇌ ADP + CDP in the cytosol. ATP:CMP phosphotransferase (EC 2.7.4.14, 2.7.4.25), encoded by CDD46166.1 or CDD46158.1 or CDD45990.1 or CDD46393.1 or CDD48383.1 or CDD47033.1.
- ATP + CDP → ADP + CTP in the cytosol. ATP:CDP phosphotransferase (EC 2.7.4.6), no gene assigned.
- trdrd + CTP → trdox + H2O + dCTP in the cytosol. 2'-Deoxyuridine 5'-triphosphate:oxydized-thioredoxin 2'-oxidoreductase (EC 1.17.4.2), encoded by CDD46218.1 or CDD48920.1.
- dCTP + Cytidine ⇌ CMP + H+ + dCDP in the cytosol. dCTP:cytidine 5'-phosphotransferase (EC 2.7.1.48), encoded by CDD48562.1 or CDD47622.1.
- dCMP + ATP + H+ ⇌ dCDP + ADP in the cytosol. ATP:dCMP phosphotransferase (EC 2.7.4.14, 2.7.4.25), encoded by CDD46166.1 or CDD46158.1 or CDD45990.1 or CDD46393.1 or CDD48383.1 or CDD47033.1.
- Uridine + dCTP ⇌ H+ + UMP + dCDP in the cytosol. dCTP:uridine 5'-phosphotransferase (EC 2.7.1.48), encoded by CDD48562.1 or CDD47622.1.
- dATP + Uridine ⇌ dADP + H+ + UMP in the cytosol. dATP:uridine 5'-phosphotransferase (EC 2.7.1.48), encoded by CDD48562.1 or CDD47622.1.
- H2O + UMP → Phosphate + Uridine in the cytosol. Uridine 5'-monophosphate phosphohydrolase (EC 3.1.3.5), encoded by CDD47541.1.
- Uridine + TTP → H+ + UMP + dTDP in the cytosol. dTTP:uridine 5'-phosphotransferase (EC 2.7.1.48), encoded by CDD48562.1 or CDD47622.1.
- dGTP + Uridine ⇌ H+ + UMP + dGDP in the cytosol. dGTP:uridine 5'-phosphotransferase (EC 2.7.1.48), encoded by CDD48562.1 or CDD47622.1.
- ATP + H+ + UMP ⇌ ADP + UDP in the cytosol. ATP:UMP phosphotransferase (EC 2.7.4.14, 2.7.4.22, 2.7.4.4), encoded by CDD47727.1.
- Uridine + dUTP ⇌ H+ + UMP + dUDP in the cytosol. dUTP:uridine 5'-phosphotransferase (EC 2.7.1.48), encoded by CDD48562.1 or CDD47622.1.
- ITP + Uridine ⇌ H+ + IDP + UMP in the cytosol. ITP:uridine 5'-phosphotransferase (EC 2.7.1.48), encoded by CDD48562.1.
- ITP + Cytidine ⇌ IDP + CMP + H+ in the cytosol. ITP:cytidine 5'-phosphotransferase (EC 2.7.1.48), encoded by CDD48562.1.
- dUTP + Cytidine ⇌ dUDP + CMP + H+ in the cytosol. dUTP:cytidine 5'-phosphotransferase (EC 2.7.1.48), encoded by CDD48562.1 or CDD47622.1.
- dGTP + Cytidine ⇌ CMP + H+ + dGDP in the cytosol. dGTP:cytidine 5'-phosphotransferase (EC 2.7.1.48), encoded by CDD48562.1 or CDD47622.1.
- ATP + dTDP → ADP + TTP in the cytosol. ATP:dTDP phosphotransferase (EC 2.7.4.6), no gene assigned.
- TTP + Cytidine → CMP + H+ + dTDP in the cytosol. dTTP:cytidine 5'-phosphotransferase (EC 2.7.1.48), encoded by CDD48562.1 or CDD47622.1.
- UTP + Uridine → UDP + H+ + UMP in the cytosol. UTP:uridine 5'-phosphotransferase (EC 2.7.1.48), encoded by CDD48562.1 or CDD47622.1.
- Phosphate + Uridine ⇌ Uracil + Ribose 1-phosphate in the cytosol. Uridine:phosphate alpha-D-ribosyltransferase (EC 2.4.2.2, 2.4.2.3), encoded by CDD46050.1.
- Uracil + PRPP → PPi + H+ + UMP in the cytosol. UMP:diphosphate phospho-alpha-D-ribosyltransferase (EC 2.4.2.9), encoded by CDD46285.1.
- Phosphate + Deoxyuridine ⇌ Uracil + deoxyribose-1-phosphate in the cytosol. deoxyuridine:orthophosphate 2-deoxy-D-ribosyltransferase (EC 2.4.2.1, 2.4.2.23, 2.4.2.3), encoded by CDD46050.1 or CDD47369.1.
- Thymidine + Phosphate ⇌ Thymine + deoxyribose-1-phosphate in the cytosol. thymidine:phosphate deoxy-alpha-D-ribosyltransferase (EC 2.4.2.2, 2.4.2.4), encoded by CDD46050.1.
- Phosphate + Cytidine ⇌ Cytosine + Ribose 1-phosphate in the cytosol. Cytidine:orthophosphate alpha-D-ribosyltransferase (EC 2.4.2.2), encoded by CDD46050.1.
- GTP + Uridine → GDP + H+ + UMP in the cytosol. GTP:uridine 5'-phosphotransferase (EC 2.7.1.48), encoded by CDD48562.1.
- ATP + Uridine → ADP + H+ + UMP in the cytosol. ATP:uridine 5'-phosphotransferase (EC 2.7.1.48), encoded by CDD48562.1.
- dATP + Cytidine ⇌ CMP + H+ + dADP in the cytosol. dATP:cytidine 5'-phosphotransferase (EC 2.7.1.48), encoded by CDD48562.1 or CDD47622.1.
- NADPH + H+ + trdox ⇌ NADP + trdrd in the cytosol. NADPH:oxidized-thioredoxin oxidoreductase (EC 1.6.4.5, 1.8.1.9), encoded by CDD46979.1.
- UTP + trdrd → H2O + dUTP + trdox in the cytosol. 2'-Deoxyuridine 5'-triphosphate:oxydized-thioredoxin 2'-oxidoreductase (EC 1.17.4.2), encoded by CDD46218.1 or CDD48920.1.
- H2O + dUTP → PPi + 2 H+ + dUMP in the cytosol. dUTP nucleotidohydrolase (EC 3.6.1.19, 3.6.1.23), encoded by CDD46216.1.
- H2O + dUMP → Phosphate + Deoxyuridine in the cytosol. 2'-Deoxyuridine 5'-monophosphate phosphohydrolase (EC 3.1.3.5), encoded by CDD47541.1.
- Deoxyuridine + ATP → ADP + H+ + dUMP in the cytosol. ATP:deoxyuridine 5'-phosphotransferase (EC 2.7.1.21), encoded by CDD48081.1.
- 5-10-Methylenetetrahydrofolate + dUMP → dTMP + Dihydrofolate in the cytosol. 5,10-Methylenetetrahydrofolate:dUMP C-methyltransferase (EC 2.1.1.45), encoded by CDD45929.1.
- dTMP + H2O → Phosphate + Thymidine in the cytosol. Thymidylate 5'-phosphohydrolase (EC 3.1.3.35, 3.1.3.5), encoded by CDD47541.1.
- ATP + Thymidine → ADP + H+ + dTMP in the cytosol. ATP:thymidine 5'-phosphotransferase (EC 2.7.1.21), encoded by CDD48081.1.
- ATP + H+ + dTMP → ADP + dTDP in the cytosol. ATP:dTMP phosphotransferase (EC 2.7.4.12, 2.7.4.13, 2.7.4.9), no gene assigned.
- H2O + dCMP → Deoxycytidine + Phosphate in the cytosol. 2'-Deoxycytidine 5'-monophosphate phosphohydrolase (EC 3.1.3.-, 3.1.3.5), encoded by CDD47541.1.
- H2O + H+ + Deoxycytidine → NH3 + Deoxyuridine in the cytosol. Deoxycytidine aminohydrolase (EC 3.5.4.14, 3.5.4.5), encoded by CDD47370.1.
- H2O + H+ + dCMP → dUMP + NH3 in the cytosol. dCMP aminohydrolase (EC 3.5.4.12), encoded by CDD45908.1.
- S-Dihydroorotate + H2O ⇌ N-Carbamoyl-L-aspartate + H+ in the cytosol. (S)-Dihydroorotate amidohydrolase (EC 3.5.2.3), encoded by CDD47251.1.
- H2O + CMP → Phosphate + Cytidine in the cytosol. Cytidine-5'-monophosphate phosphohydrolase (EC 3.1.3.5, 3.1.3.91), encoded by CDD47541.1.
- GTP + Cytidine → GDP + CMP + H+ in the cytosol. GTP:cytidine 5'-phosphotransferase (EC 2.7.1.-, 2.7.1.48), encoded by CDD48562.1.
- ATP + Cytidine → ADP + CMP + H+ in the cytosol. ATP:cytidine 5'-phosphotransferase (EC 2.7.1.-, 2.7.1.213, 2.7.1.48), encoded by CDD48562.1.
- UTP + Cytidine → UDP + CMP + H+ in the cytosol. UTP:cytidine 5'-phosphotransferase (EC 2.7.1.48), encoded by CDD48562.1.
- H2O + H+ + Cytidine → NH3 + Uridine in the cytosol. Cytidine aminohydrolase (EC 3.5.4.5), encoded by CDD47370.1.
- H2O + 2 ATP + L-Glutamine + H2CO3 → 2 ADP + Phosphate + L-Glutamate + 2 H+ + Carbamoylphosphate in the cytosol. hydrogen-carbonate:L-glutamine amido-ligase (ADP-forming, carbamate-phosphorylating) (EC 6.3.5.5), encoded by CDD48569.1 and CDD48567.1.
- L-Aspartate + Carbamoylphosphate → Phosphate + H+ + N-Carbamoyl-L-aspartate in the cytosol. Carbamoyl-phosphate:L-aspartate carbamoyltransferase (EC 2.1.3.2), encoded by CDD47530.1 or CDD47529.1.
- NAD + S-Dihydroorotate ⇌ NADH + H+ + Orotate in the cytosol. (S)-dihydroorotate:NAD+ oxidoreductase (EC 1.3.1.14, 1.3.3.2), encoded by CDD47252.1 or CDD47253.1.
- Orotate + PRPP → PPi + H+ + Orotidylic acid in the cytosol. Orotidine-5'-phosphate:diphosphate phospho-alpha-D-ribosyl-transferase (EC 2.4.2.10), encoded by CDD47905.1.
- Orotidylic acid + H+ → UMP + CO2 in the cytosol. orotidine-5'-phosphate carboxy-lyase (UMP-forming) (EC 4.1.1.23), encoded by CDD47906.1.
- ATP + UDP → ADP + UTP in the cytosol. ATP:UDP phosphotransferase (EC 2.7.4.6), no gene assigned.
- H2O + ATP + L-Glutamine + UTP → ADP + Phosphate + L-Glutamate + CTP + 2 H+ in the cytosol. UTP:L-glutamine amido-ligase (ADP-forming) (EC 6.3.4.2), encoded by CDD48874.1.
- ATP + NH3 + UTP → ADP + Phosphate + CTP + 2 H+ in the cytosol. UTP:ammonia ligase(ADP-forming) (EC 6.3.4.2), encoded by CDD48874.1.